Synthesis and degradation of ketone bodies in Cupriavidus necator (strain ATCC 43291 / DSM 13513 / N-1)
Subsystem of Path2Models BMID000000140972, a genome-scale metabolic model of Cupriavidus necator (strain ATCC 43291 / DSM 13513 / N-1). It holds 4 reactions and 35 genes.
The model assigns no subsystems; reactions are grouped by the KEGG pathway of their KEGG reaction, so a group may be only a fragment of its pathway. Arrows are two-way because the pipeline did not curate directions.

1. (R)-3-Hydroxybutanoate:NAD+ oxidoreductase (MNXR943_i), EC 1.1.1.30
   (R)-3-hydroxybutanoate + NAD(+) ⇌ H(+) + NADH(2-) + acetoacetate  (intracellular)
   Genes: CNE_RS06460 or MetaCyc_GH0Z_4024_MONOMER or MetaCyc_GH0Z_1325_MONOMER

2. (S)-3-hydroxy-3-methylglutaryl-CoA acetoacetate-lyase (acetyl-CoA-forming) (MNXR2984_i), EC 4.1.3.4
   acetoacetate + acetyl-CoA(4-) ⇌ (3S)-3-hydroxy-3-methylglutaryl-CoA(5-)  (intracellular)
   Genes: CNE_RS00880 or CNE_RS11170 or CNE_RS20835 or CNE_RS29745 or CNE_RS36955 or MetaCyc_GH0Z_177_MONOMER or MetaCyc_GH0Z_1945_MONOMER or MetaCyc_GH0Z_2295_MONOMER or MetaCyc_GH0Z_7622_MONOMER or MetaCyc_GH0Z_4256_MONOMER or MetaCyc_GH0Z_6073_MONOMER

3. succinyl-CoA:acetoacetate CoA-transferase (MNXR3946_i), EC 2.8.3.5
   acetoacetate + succinyl-CoA(5-) ⇌ acetoacetyl-CoA(4-) + succinate(2-)  (intracellular)
   Genes: CNE_RS06440 or CNE_RS06445

4. Acetyl-CoA:acetyl-CoA C-acetyltransferase (MNXR341_i), EC 2.3.1.16, 2.3.1.9
   CoA + acetoacetyl-CoA(4-) ⇌ 2 acetyl-CoA(4-)  (intracellular)
   Genes: CNE_RS00800 or CNE_RS06285 or CNE_RS07135 or bktB or CNE_RS07585 or CNE_RS21085 or CNE_RS21115 or CNE_RS21555 or CNE_RS24550 or CNE_RS31370 or CNE_RS31885 or CNE_RS32515 or CNE_RS32520 or CNE_RS34110 or CNE_RS34400 or CNE_RS35225 or CNE_RS35285 or CNE_RS37305 or CNE_RS37365

Genes: CNE_RS00800, CNE_RS06285, CNE_RS07135, bktB, CNE_RS07585, CNE_RS21085, CNE_RS21115, CNE_RS21555, CNE_RS24550, CNE_RS31370, CNE_RS31885, CNE_RS32515, CNE_RS32520, CNE_RS34110, CNE_RS34400, CNE_RS35225, CNE_RS35285, CNE_RS37305, CNE_RS37365, CNE_RS00880, CNE_RS11170, CNE_RS20835, CNE_RS29745, CNE_RS36955, MetaCyc_GH0Z_177_MONOMER, MetaCyc_GH0Z_1945_MONOMER, MetaCyc_GH0Z_2295_MONOMER, MetaCyc_GH0Z_7622_MONOMER, MetaCyc_GH0Z_4256_MONOMER, MetaCyc_GH0Z_6073_MONOMER, CNE_RS06460, MetaCyc_GH0Z_4024_MONOMER, MetaCyc_GH0Z_1325_MONOMER, CNE_RS06440, CNE_RS06445